ArabidopsisCoreModel (emilpaulitz/PCM): sucrose degradation
Organism: Arabidopsis thaliana
3 reactions and 9 genes.
The model file names no subsystems; reactions are grouped by the subsystem or pathway that their identifiers have in BiGG, VMH, KEGG or MetaCyc, so a group may be only a fragment of its pathway.

1. Suc synthase (SucS_c), EC 2.4.1.13
   Uridine diphosphate + Sucrose ⇌ UDP-Glucose + D-Fructose  (cytosol)
   Genes: SUS1 or SUS2 or SUS4

2. Fructokinase (FrcK_c), EC 2.7.1.4
   ATP + D-Fructose → ADP + H+ + D-Fructose 6-phosphate  (cytosol)
   Genes: FLN1 or HXK2 or AT2G31390 or AT3G59480

3. Fructofuranosidase (FrcFD_c), EC 3.2.1.26
   H2O + Sucrose → D-Glucose + D-Fructose  (cytosol)
   Genes: CINV1 or CINV2